Lysine biosynthesis in Helicobacter pylori Aklavik117
Subsystem of Path2Models BMID000000142149, a genome-scale metabolic model of Helicobacter pylori Aklavik117. It holds 13 reactions and 11 genes.
The model assigns no subsystems; reactions are grouped by the KEGG pathway of their KEGG reaction, so a group may be only a fragment of its pathway. Arrows are two-way because the pipeline did not curate directions.

1. ATP:L-aspartate 4-phosphotransferase (MNXR861_i), EC 2.7.2.4
   ATP + L-aspartate(1-) ⇌ 4-phosphonato-L-aspartic acid(2-) + ADP  (intracellular)
   Genes: HPAKL117_05820
   KEGG R00480

2. L-Aspartate-4-semialdehyde:NADP+ oxidoreductase (phosphorylating) (MNXR832_i), EC 1.2.1.11
   H(+) + 4-phosphonato-L-aspartic acid(2-) + NADPH ⇌ L-aspartate 4-semialdehyde + NADP(+) + phosphate  (intracellular)
   Genes: HPAKL117_05630
   KEGG R02291

3. L-Homoserine:NAD+ oxidoreductase (MNXR3044_i), EC 1.1.1.3
   H(+) + NADH(2-) + L-aspartate 4-semialdehyde ⇌ L-homoserine zwitterion + NAD(+)  (intracellular)
   Genes: HPAKL117_03940
   KEGG R01773

4. L-homoserine:NADP+ oxidoreductase (MNXR3045_i), EC 1.1.1.3
   H(+) + L-aspartate 4-semialdehyde + NADPH ⇌ L-homoserine zwitterion + NADP(+)  (intracellular)
   Genes: HPAKL117_03940
   KEGG R01775

5. 2,3,4,5-Tetrahydrodipicolinate:NADP+ oxidoreductase (MNXR1556_i), EC 1.3.1.26
   H(+) + NADPH + (S)-2,3-dihydrodipicolinate ⇌ (S)-2,3,4,5-tetrahydrodipicolinate(2-) + NADP(+)  (intracellular)
   Genes: HPAKL117_02545
   KEGG R04199

6. 2,3,4,5-Tetrahydrodipicolinate:NAD+ oxidoreductase (MNXR15595_i), EC 1.3.1.26
   H(+) + NADH(2-) + (S)-2,3-dihydrodipicolinate ⇌ (S)-2,3,4,5-tetrahydrodipicolinate(2-) + NAD(+)  (intracellular)
   Genes: HPAKL117_02545
   KEGG R04198

7. Succinyl-CoA:2,3,4,5-tetrahydropyridine-2,6-dicarboxylate N-succinyltransferase (MNXR5036_i), EC 2.3.1.117
   H2O + (S)-2,3,4,5-tetrahydrodipicolinate(2-) + succinyl-CoA(5-) ⇌ CoA + L-2-succinylamino-6-oxoheptanedioate(3-)  (intracellular)
   Genes: HPAKL117_02960
   KEGG R04365

8. L-aspartate-4-semialdehyde hydro-lyase [adding pyruvate and cyclizing; (2S,4S)-4-hydroxy-2,3,4,5-tetrahydrodipicolinate-forming] (MNXR61396_i), EC 4.3.3.-, 4.3.3.7
   pyruvate + L-aspartate 4-semialdehyde ⇌ H(+) + H2O + (4S)-4-hydroxy-2,3,4,5-tetrahydro-(2S)-dipicolinate  (intracellular)
   Genes: HPAKL117_02120
   KEGG R10147

9. UDP-N-acetylmuramoyl-L-alanyl-D-glutamyl-meso-2,6-diaminoheptanedioate:D-alanyl-D-alanine ligase(ADP-forming) (MNXR5251_i), EC 6.3.2.10, 6.3.2.15
   H(+) + UDP-N-acetylmuramoyl-L-alanyl-D-glutamyl-6-carboxy-L-lysyl-D-alanyl-D-alanine + ADP + phosphate ⇌ UDP-N-acetylmuramoyl-L-alanyl-D-gamma-glutamyl-meso-2,6-diaminoheptanedioate(4-) + ATP + D-alanyl-D-alanine  (intracellular)
   Genes: HPAKL117_03505
   KEGG R04617

10. UDP-N-acetylmuramoyl-L-alanyl-D-glutamate:(L)-meso-2,6-diaminoheptanedioate gamma-ligase (ADP-forming) (MNXR5186_i), EC 6.3.2.13
   H(+) + UDP-N-acetylmuramoyl-L-alanyl-D-gamma-glutamyl-meso-2,6-diaminoheptanedioate(4-) + ADP + phosphate ⇌ ATP + meso-2,6-diaminopimelic acid dizwitterion + UDP-N-acetylmuramoyl-L-alanyl-D-glutamate(4-)  (intracellular)
   Genes: HPAKL117_07180
   KEGG R02788

11. LL-2,6-Diaminoheptanedioate 2-epimerase (MNXR1432_i), EC 5.1.1.7
   (2S,6S)-2,6-diaminopimelic acid dizwitterion ⇌ meso-2,6-diaminopimelic acid dizwitterion  (intracellular)
   Genes: HPAKL117_02670
   KEGG R02735

12. meso-2,6-diaminoheptanedioate carboxy-lyase (L-lysine-forming) (MNXR1430_i), EC 4.1.1.20
   H(+) + meso-2,6-diaminopimelic acid dizwitterion ⇌ CO(2) + L-lysinium(1+)  (intracellular)
   Genes: HPAKL117_01445
   KEGG R00451

13. N-Succinyl-LL-2,6-diaminoheptanedioate amidohydrolase (MNXR4792_i), EC 3.5.1.18
   succinate(2-) + (2S,6S)-2,6-diaminopimelic acid dizwitterion ⇌ N-(3-carboxylatopropionyl)-LL-2,6-diaminopimelate(2-) + H2O  (intracellular)
   Genes: HPAKL117_01070
   KEGG R02734